Pathway: Nucleotide metabolism - Streptococcus pneumoniae INV200 (serotype 14)
KEGG pathway snv01232
Organism: Streptococcus pneumoniae INV200 (serotype 14) (Prokaryotes > Bacteria > Bacilli > Streptococcus)
Genes are placed on KEGG's reference pathway by orthology. The organism may not use every step.
Class: Pathway map

Deoxyribonucleotide biosynthesis, ADP/GDP/CDP/UDP => dATP/dGTP/dCTP/dUTP (module M00053, complete in this genome):
(1) ADP => dADP. dADP + Thioredoxin disulfide + H2O <=> Thioredoxin + ADP (R02017, EC 1.17.4.1). Catalysed by ribonucleoside-diphosphate reductase alpha chain: SPNINV200_10500; ribonucleoside-diphosphate reductase beta chain: SPNINV200_10490.
(2) dADP <=> dATP. ATP + dADP <=> ADP + dATP (R01137, EC 2.7.4.6). Catalysed by nucleoside-diphosphate kinase: ndk (SPNINV200_17710).
(3) New starting compound: GDP => dGDP. dGDP + Thioredoxin disulfide + H2O <=> GDP + Thioredoxin (R02019, EC 1.17.4.1). Catalysed by ribonucleoside-diphosphate reductase alpha chain: SPNINV200_10500; ribonucleoside-diphosphate reductase beta chain: SPNINV200_10490.
(4) dGDP <=> dGTP. ATP + dGDP <=> ADP + dGTP (R01857, EC 2.7.4.6). Catalysed by nucleoside-diphosphate kinase: ndk.
(5) New starting compound: CDP => dCDP. dCDP + Thioredoxin disulfide + H2O <=> Thioredoxin + CDP (R02024, EC 1.17.4.1). Catalysed by ribonucleoside-diphosphate reductase alpha chain: SPNINV200_10500; ribonucleoside-diphosphate reductase beta chain: SPNINV200_10490.
(6) dCDP <=> dCTP. ATP + dCDP <=> ADP + dCTP (R02326, EC 2.7.4.6). Catalysed by nucleoside-diphosphate kinase: ndk.
(7) New starting compound: UDP <=> dUDP. dUDP + Thioredoxin disulfide + H2O <=> Thioredoxin + UDP (R02018, EC 1.17.4.1). Catalysed by ribonucleoside-diphosphate reductase alpha chain: SPNINV200_10500; ribonucleoside-diphosphate reductase beta chain: SPNINV200_10490.
(8) dUDP <=> dUTP. ATP + dUDP <=> ADP + dUTP (R02331, EC 2.7.4.6). Catalysed by nucleoside-diphosphate kinase: ndk.

Pyrimidine deoxyribonucleotide biosynthesis, UDP => dTTP (module M00938, complete in this genome):
(1) UDP <=> dUDP. Reaction R02018 (SPNINV200_10500, SPNINV200_10490), as in step 7 of module M00053.
(2) dUDP <=> dUTP. Reaction R02331 (ndk), as in step 8 of module M00053.
(3) dUTP => dUMP. dUTP + H2O <=> dUMP + Diphosphate (R02100, EC 3.6.1.23). Catalysed by dUTP diphosphatase: SPNINV200_00210.
(4) dUMP => dTMP. dUMP + 5,10-Methylenetetrahydrofolate <=> Dihydrofolate + dTMP (R02101, EC 2.1.1.45). Catalysed by thymidylate synthase: thyA (SPNINV200_05910).
(5) dTMP => dTDP. ATP + dTMP <=> ADP + dTDP (R02094, EC 2.7.4.9). Catalysed by dTMP kinase: tmk (SPNINV200_08580).
(6) dTDP <=> dTTP. ATP + dTDP <=> ADP + dTTP (R02093, EC 2.7.4.6). Catalysed by nucleoside-diphosphate kinase: ndk.

Guanine ribonucleotide biosynthesis, IMP => GDP,GTP (module M00050, complete in this genome):
(1) IMP => Xanthosine 5'-phosphate. IMP + NAD+ + H2O <=> Xanthosine 5'-phosphate + NADH + H+ (R01130, EC 1.1.1.205). Catalysed by IMP dehydrogenase: guaB (SPNINV200_20370).
(2) Xanthosine 5'-phosphate => GMP. ATP + Xanthosine 5'-phosphate + Ammonia <=> AMP + Diphosphate + GMP (R01230, EC 6.3.5.2). Catalysed by GMP synthase (glutamine-hydrolysing): guaA (SPNINV200_12870). Alternatively: ATP + Xanthosine 5'-phosphate + L-Glutamine + H2O <=> AMP + Diphosphate + GMP + L-Glutamate (R01231, EC 6.3.5.2). Catalysed by GMP synthase (glutamine-hydrolysing): guaA.
(3) GMP <=> GDP. ATP + GMP <=> ADP + GDP (R00332, EC 2.7.4.8). Catalysed by guanylate kinase: gmk (SPNINV200_15610).
(4) GDP <=> GTP. ATP + GDP <=> ADP + GTP (R00330, EC 2.7.4.6). Catalysed by nucleoside-diphosphate kinase: ndk.

Pyrimidine ribonucleotide biosynthesis, UMP => UDP/UTP,CDP/CTP (module M00052, complete in this genome):
(1) UMP <=> UDP. ATP + UMP <=> ADP + UDP (R00158, EC 2.7.4.22). Catalysed by uridylate kinase: pyrH (SPNINV200_08630).
(2) UDP <=> UTP. ATP + UDP <=> ADP + UTP (R00156, EC 2.7.4.6). Catalysed by nucleoside-diphosphate kinase: ndk.
(3) UTP => CTP. ATP + UTP + Ammonia <=> ADP + Orthophosphate + CTP (R00571, EC 6.3.4.2). Catalysed by CTP synthase: pyrG (SPNINV200_04390). Alternatively: ATP + UTP + L-Glutamine + H2O <=> ADP + Orthophosphate + CTP + L-Glutamate (R00573, EC 6.3.4.2). Catalysed by CTP synthase: pyrG.
(4) CTP <=> CDP. ATP + CDP <=> ADP + CTP (R00570, EC 2.7.4.6). Catalysed by nucleoside-diphosphate kinase: ndk.

Adenine ribonucleotide biosynthesis, IMP => ADP,ATP (module M00049, complete in this genome):
(1) IMP => N6-(1,2-Dicarboxyethyl)-AMP. GTP + IMP + L-Aspartate <=> GDP + Orthophosphate + N6-(1,2-Dicarboxyethyl)-AMP (R01135, EC 6.3.4.4). Catalysed by adenylosuccinate synthase: purA (SPNINV200_00190).
(2) N6-(1,2-Dicarboxyethyl)-AMP => AMP. N6-(1,2-Dicarboxyethyl)-AMP <=> Fumarate + AMP (R01083, EC 4.3.2.2). Catalysed by adenylosuccinate lyase: purB (SPNINV200_00550).
(3) AMP <=> ADP. ATP + AMP <=> 2 ADP (R00127, EC 2.7.4.3). Catalysed by adenylate kinase: adk (SPNINV200_02130).
(4) ADP <=> ATP. ATP + NDP <=> ADP + Nucleoside triphosphate (R00331, EC 2.7.4.6). Catalysed by nucleoside-diphosphate kinase: ndk.

Further reactions:
* Inosine <=> Hypoxanthine. Inosine + Orthophosphate <=> Hypoxanthine + alpha-D-Ribose 1-phosphate (R01863, EC 2.4.2.1). Catalysed by purine-nucleoside phosphorylase: punA (SPNINV200_07310); purine-nucleoside phosphorylase: deoD (SPNINV200_07330).
* Guanosine <=> Guanine. Guanosine + Orthophosphate <=> Guanine + alpha-D-Ribose 1-phosphate (R02147, EC 2.4.2.1). Catalysed by purine-nucleoside phosphorylase: punA; purine-nucleoside phosphorylase: deoD.
* Adenine <=> AMP. AMP + Diphosphate <=> Adenine + 5-Phospho-alpha-D-ribose 1-diphosphate (R00190, EC 2.4.2.7). Catalysed by adenine phosphoribosyltransferase: apt (SPNINV200_14140).
* Hypoxanthine => IMP. IMP + Diphosphate <=> Hypoxanthine + 5-Phospho-alpha-D-ribose 1-diphosphate (R01132, EC 2.4.2.8). Catalysed by hypoxanthine phosphoribosyltransferase: hpt (SPNINV200_00120).
* GMP => IMP. IMP + Ammonia + NADP+ <=> GMP + NADPH + H+ (R01134, EC 1.7.1.7). Catalysed by GMP reductase: SPNINV200_09870.
* Deoxyguanosine <=> Guanine. Deoxyguanosine + Orthophosphate <=> Guanine + 2-Deoxy-D-ribose 1-phosphate (R01969, EC 2.4.2.1). Catalysed by purine-nucleoside phosphorylase: punA; purine-nucleoside phosphorylase: deoD.
* Guanine => GMP. GMP + Diphosphate <=> Guanine + 5-Phospho-alpha-D-ribose 1-diphosphate (R01229, EC 2.4.2.22, 2.4.2.8). Catalysed by hypoxanthine phosphoribosyltransferase: hpt; xanthine phosphoribosyltransferase: xpt (SPNINV200_16670).
* dGMP <=> dGDP. ATP + dGMP <=> ADP + dGDP (R02090, EC 2.7.4.8). Catalysed by guanylate kinase: gmk.
* Uracil => UMP. UMP + Diphosphate <=> Uracil + 5-Phospho-alpha-D-ribose 1-diphosphate (R00966, EC 2.4.2.9). Catalysed by uracil phosphoribosyltransferase: upp (SPNINV200_06580); pyrimidine operon attenuation protein / uracil phosphoribosyltransferase: pyrR (SPNINV200_11670).
* UMP => Uridine. UMP + H2O <=> Uridine + Orthophosphate (R00963, EC 3.1.3.-). Catalysed by pyrimidine 5'-nucleotidase: SPNINV200_10560.
* Uridine => UMP. ATP + Uridine <=> ADP + UMP (R00964, EC 2.7.1.48). Catalysed by uridine kinase: SPNINV200_01900, udk (SPNINV200_10230).
* Uridine => UMP. GTP + Uridine <=> GDP + UMP (R00968, EC 2.7.1.48). Catalysed by uridine kinase: SPNINV200_01900, udk.
* Uridine <=> Uracil. Uridine + Orthophosphate <=> Uracil + alpha-D-Ribose 1-phosphate (R01876, EC 2.4.2.2). Catalysed by pyrimidine-nucleoside phosphorylase: deoA (SPNINV200_07390).
* CMP => Cytidine. CMP + H2O <=> Cytidine + Orthophosphate (R00511, EC 3.1.3.-). Catalysed by pyrimidine 5'-nucleotidase: SPNINV200_10560.
* Cytidine => CMP. ATP + Cytidine <=> ADP + CMP (R00513, EC 2.7.1.48). Catalysed by uridine kinase: SPNINV200_01900, udk.
* CMP <=> CDP. ATP + CMP <=> ADP + CDP (R00512, EC 2.7.4.25). Catalysed by CMP/dCMP kinase: cmk (SPNINV200_14340).
* Cytidine => CMP. GTP + Cytidine <=> GDP + CMP (R00517, EC 2.7.1.48). Catalysed by uridine kinase: SPNINV200_01900, udk.
* Cytidine => Uridine. Cytidine + H2O <=> Uridine + Ammonia (R01878, EC 3.5.4.5). Catalysed by cytidine deaminase: cdd (SPNINV200_07410).
* Cytidine <=> Cytosine. Cytidine + Orthophosphate <=> Cytosine + alpha-D-Ribose 1-phosphate (R02296, EC 2.4.2.2). Catalysed by pyrimidine-nucleoside phosphorylase: deoA.
* dCMP => dUMP. dCMP + H2O <=> dUMP + Ammonia (R01663, EC 3.5.4.12). Catalysed by dCMP deaminase: SPNINV200_06570.
* dUMP => dUDP. ATP + dUMP <=> ADP + dUDP (R02098, EC 2.7.4.9). Catalysed by dTMP kinase: tmk.
* dUMP => Deoxyuridine. dUMP + H2O <=> Deoxyuridine + Orthophosphate (R02102, EC 3.1.3.-). Catalysed by pyrimidine 5'-nucleotidase: SPNINV200_10560.
* Deoxyuridine => dUMP. ATP + Deoxyuridine <=> ADP + dUMP (R02099, EC 2.7.1.21). Catalysed by thymidine kinase: tdk (SPNINV200_09380).
* dCMP => Deoxycytidine. dCMP + H2O <=> Deoxycytidine + Orthophosphate (R01664, EC 3.1.3.-). Catalysed by pyrimidine 5'-nucleotidase: SPNINV200_10560.
* dCMP <=> dCDP. ATP + dCMP <=> ADP + dCDP (R01665, EC 2.7.4.25). Catalysed by CMP/dCMP kinase: cmk.
* Deoxycytidine => Deoxyuridine. Deoxycytidine + H2O <=> Deoxyuridine + Ammonia (R02485, EC 3.5.4.5). Catalysed by cytidine deaminase: cdd.
* dTMP => Thymidine. dTMP + H2O <=> Thymidine + Orthophosphate (R01569, EC 3.1.3.-). Catalysed by pyrimidine 5'-nucleotidase: SPNINV200_10560.
* Thymidine => dTMP. ATP + Thymidine <=> ADP + dTMP (R01567, EC 2.7.1.21). Catalysed by thymidine kinase: tdk.
* Thymidine <=> Thymine. Thymidine + Orthophosphate <=> Thymine + 2-Deoxy-D-ribose 1-phosphate (R01570, EC 2.4.2.2). Catalysed by pyrimidine-nucleoside phosphorylase: deoA.
* Adenosine <=> Adenine. Adenosine + Orthophosphate <=> Adenine + alpha-D-Ribose 1-phosphate (R01561, EC 2.4.2.1). Catalysed by purine-nucleoside phosphorylase: punA; purine-nucleoside phosphorylase: deoD.
* Xanthine => Xanthosine 5'-phosphate. Xanthosine 5'-phosphate + Diphosphate <=> Xanthine + 5-Phospho-alpha-D-ribose 1-diphosphate (R02142, EC 2.4.2.22, 2.4.2.8). Catalysed by hypoxanthine phosphoribosyltransferase: hpt; xanthine phosphoribosyltransferase: xpt.
* Xanthosine <=> Xanthine. Xanthosine + Orthophosphate <=> Xanthine + alpha-D-Ribose 1-phosphate (R02297, EC 2.4.2.1). Catalysed by purine-nucleoside phosphorylase: punA; purine-nucleoside phosphorylase: deoD.
* ATP => dATP. ATP + Formate <=> dATP + CO2 + H2O (R11634, EC 1.1.98.6). Catalysed by ribonucleoside-triphosphate reductase (formate): nrdD (SPNINV200_01860).
* GTP => dGTP. GTP + Formate <=> dGTP + CO2 + H2O (R11633, EC 1.1.98.6). Catalysed by ribonucleoside-triphosphate reductase (formate): nrdD.
* UTP => dUTP. UTP + Formate <=> dUTP + CO2 + H2O (R11635, EC 1.1.98.6). Catalysed by ribonucleoside-triphosphate reductase (formate): nrdD.
* CTP => dCTP. CTP + Formate <=> dCTP + CO2 + H2O (R11636, EC 1.1.98.6). Catalysed by ribonucleoside-triphosphate reductase (formate): nrdD.
* XTP => Xanthosine 5'-phosphate. XTP + H2O <=> Xanthosine 5'-phosphate + Diphosphate (R02720, EC 3.6.1.66). Catalysed by XTP/dITP diphosphohydrolase: SPNINV200_16990.
* dIDP <=> dITP. ATP + dIDP <=> ADP + dITP (R03530, EC 2.7.4.6). Catalysed by nucleoside-diphosphate kinase: ndk.
* dITP => 2'-Deoxyinosine 5'-phosphate. dITP + H2O <=> 2'-Deoxyinosine 5'-phosphate + Diphosphate (R03531, EC 3.6.1.66). Catalysed by XTP/dITP diphosphohydrolase: SPNINV200_16990.
* Deoxyinosine <=> Hypoxanthine. Deoxyinosine + Orthophosphate <=> Hypoxanthine + 2-Deoxy-D-ribose 1-phosphate (R02748, EC 2.4.2.1). Catalysed by purine-nucleoside phosphorylase: punA; purine-nucleoside phosphorylase: deoD.
* IDP <=> ITP. ATP + IDP <=> ADP + ITP (R00722, EC 2.7.4.6). Catalysed by nucleoside-diphosphate kinase: ndk.
* dAMP <=> dADP. ATP + dAMP <=> ADP + dADP (R01547, EC 2.7.4.3). Catalysed by adenylate kinase: adk.
* Deoxyadenosine <=> Adenine. Deoxyadenosine + Orthophosphate <=> Adenine + 2-Deoxy-D-ribose 1-phosphate (R02557, EC 2.4.2.1). Catalysed by purine-nucleoside phosphorylase: punA; purine-nucleoside phosphorylase: deoD.

Modules complete in this genome:
* Adenine ribonucleotide biosynthesis, IMP => ADP,ATP (M00049)
* Guanine ribonucleotide biosynthesis, IMP => GDP,GTP (M00050)
* Pyrimidine ribonucleotide biosynthesis, UMP => UDP/UTP,CDP/CTP (M00052)
* Deoxyribonucleotide biosynthesis, ADP/GDP/CDP/UDP => dATP/dGTP/dCTP/dUTP (M00053)
* Pyrimidine deoxyribonucleotide biosynthesis, UDP => dTTP (M00938)
